TBepimetabat3207Balanced (celawson87/reverseEcology): Histidine Biosynthesis
Organism: an organism or community that the file does not name
6 reactions and 6 genes.

1. L-Histidinol-phosphate phosphohydrolase, EC 3.1.3.15
   H2O + L-histidinol-phosphate -> H+ + Phosphate + L-Histidinol  (cytoplasm)
   Genes: kb|g.236056.CDS.250

2. L-Histidinol:NAD+ oxidoreductase, EC 1.1.1.23
   L-Histidinol + NAD <-> H+ + NADH + L-Histidinal  (cytoplasm)
   Genes: kb|g.236056.CDS.275

3. L-Histidinal:NAD+ oxidoreductase, EC 1.1.1.23
   H2O + NAD + L-Histidinal -> 2 H+ + NADH + L-Histidine  (cytoplasm)
   Genes: kb|g.236056.CDS.275

4. D-erythro-1-(Imidazol-4-yl)glycerol 3-phosphate hydro-lyase, EC 4.2.1.19
   D-erythro-imidazol-glycerol-phosphate -> H2O + imidazole acetol-phosphate  (cytoplasm)
   Genes: kb|g.236056.CDS.273

5. 1-(5-Phospho-D-ribosyl)-ATP:pyrophosphate phosphoribosyl-transferase, EC 2.4.2.17
   PPi + Phosphoribosyl-ATP -> ATP + PRPP  (cytoplasm)
   Genes: kb|g.236056.CDS.135

6. Imidazole-glycerol-3-phosphate synthase, EC 2.4.2.-, 4.1.3.-, 4.3.2.10
   H+ + L-Glutamate + AICAR + D-erythro-imidazol-glycerol-phosphate -> L-Glutamine + phosphoribulosylformimino-AICAR-phosphate  (cytoplasm)
   Genes: kb|g.236056.CDS.270 and kb|g.236056.CDS.272

Genes: kb|g.236056.CDS.250, kb|g.236056.CDS.275, kb|g.236056.CDS.273, kb|g.236056.CDS.135, kb|g.236056.CDS.270, kb|g.236056.CDS.272